One subsystem of Path2Models BMID000000142156, a genome-scale metabolic model of Salmonella paratyphi B (strain ATCC BAA-1250 / SPB7): 4 reactions and 8 genes.
The model assigns no subsystems; reactions are grouped by the KEGG pathway of their KEGG reaction, so a group may be only a fragment of its pathway. Arrows are two-way because the pipeline did not curate directions.

reaction | equation | compartment | EC | gene rule | PMID
R08034 | 2,4-Diamino-6-nitrotoluene ⇌ 2,4-Diamino-6-hydroxylaminotoluene | intracellular | 1.12.7.2, 1.12.99.6, 1.2.7.1, 1.2.7.4, 1.2.99.2, 2.1.1.245 | SPAB_01433 or SPAB_01434 or SPAB_01765 or SPAB_01766 or SPAB_03929 or SPAB_03932 | -
R08042 | H2O + 2-hydroxylamino-4,6-dinitrotoluene + 2 NAD(+) ⇌ 2 H(+) + 2 NADH(2-) + 2,4,6-trinitrotoluene | intracellular | 1.-.-.- | SPAB_02615 or SPAB_02986 | -
R08017 | 2 H(+) + 2 NADH(2-) + 2,4,6-trinitrotoluene ⇌ 4-hydroxylamino-2,6-dinitrotoluene + H2O + 2 NAD(+) | intracellular | 1.-.-.- | SPAB_02615 or SPAB_02986 | -
R08014 | 2 H(+) + 2,4,6-trinitrotoluene + 2 NADPH ⇌ 4-hydroxylamino-2,6-dinitrotoluene + H2O + 2 NADP(+) | intracellular | 1.-.-.-, 1.7.1.- | SPAB_02615 or SPAB_02986 | -

Subsystem: Nitrotoluene degradation